One subsystem of AGORA2 Streptococcus pneumoniae INV104, a genome-scale metabolic model of Streptococcus pneumoniae INV104, version 2.01: 11 reactions and 12 genes.

- D-Erythrose 4-phosphate + H2O + Phosphoenolpyruvate -> 2-Dehydro-3-deoxy-D-arabino-heptonate 7-phosphate + phosphate in the cytosol. 3-deoxy-D-arabino-heptulosonate 7-phosphate synthetase (EC 4.1.2.15), encoded by unknown genes and (INV104_RS08320 or INV104_RS08325).
- 2-Dehydro-3-deoxy-D-arabino-heptonate 7-phosphate -> 3-Dehydroquinate + phosphate in the cytosol. 3-dehydroquinate synthase (EC 4.2.3.4), encoded by INV104_RS06720.
- 3-Dehydroquinate -> 3-Dehydroshikimate + H2O in the cytosol. 3-dehydroquinate dehydratase, irreversible (EC 4.2.1.10), encoded by INV104_RS06730.
- 3-Dehydroshikimate + H+ + NADPH <-> NADP+ + Shikimate in the cytosol. shikimate dehydrogenase (EC 1.1.1.25), encoded by INV104_RS06725.
- ATP + Shikimate -> ADP + H+ + Shikimate 5-phosphate in the cytosol. shikimate kinase (EC 2.7.1.71), encoded by 869269.3.1466_1.peg.
- Phosphoenolpyruvate + Shikimate 5-phosphate <-> 5-O-(1-Carboxyvinyl)-3-phosphoshikimate + phosphate in the cytosol. 3-phosphoshikimate 1-carboxyvinyltransferase (EC 2.5.1.19), encoded by 869269.3.1467_6.peg.
- 5-O-(1-Carboxyvinyl)-3-phosphoshikimate -> chorismate + phosphate in the cytosol. chorismate synthase (EC 4.2.3.5), encoded by 869269.3.1470_9.peg.
- chorismate -> Prephenate in the cytosol. chorismate mutase (EC 5.4.99.5), encoded by 869269.3.1401_10.peg.
- L-Arogenate + Oxaloacetate <-> L-aspartate + Prephenate in the cytosol. L-arogenate:2-oxoglutarate aminotransferase (EC 2.6.1.57), encoded by 869269.3.1653_21.peg or 869269.3.40_18.peg.
- H+ + Prephenate -> CO2 + H2O + keto-phenylpyruvate in the cytosol. prephenate dehydratase (EC 4.2.1.51), encoded by 869269.3.1465_13.peg.
- 2-Oxoglutarate + L-phenylalanine <-> L-glutamate + keto-phenylpyruvate in the cytosol. Phenylalanine Transaminase (EC 2.6.1.1, 2.6.1.42, 2.6.1.5, 2.6.1.57, 2.6.1.58, 2.6.1.9), encoded by 869269.3.1653_21.peg or 869269.3.40_18.peg.

Subsystem: Phenylalanine metabolism